Path2Models BMID000000142693: Pentose and glucuronate interconversions
Organism: Staphylococcus aureus subsp. aureus LGA251
6 reactions and 5 genes.
The model assigns no subsystems; reactions are grouped by the KEGG pathway of their KEGG reaction, so a group may be only a fragment of its pathway. Arrows are two-way because the pipeline did not curate directions.

1. D-Ribulose-5-phosphate 3-epimerase (MNXR4653_i), EC 5.1.3.1
   D-xylulose 5-phosphate(2-) <-> D-ribulose 5-phosphate(2-)  (intracellular)
   Genes: SARLGA251_11330
   KEGG R01529

2. ATP:D-ribulose 5-phosphotransferase (MNXR35612_i), EC 2.7.1.16, 2.7.1.47
   H(+) + D-ribulose 5-phosphate(2-) + ADP <-> ATP + D-Ribulose  (intracellular)
   Genes: SARLGA251_04880
   KEGG R01526

3. D-Ribitol-5-phosphate:NAD+ 2-oxidoreductase (MNXR14841_i), EC 1.1.1.137
   H(+) + NADH(2-) + D-ribulose 5-phosphate(2-) <-> D-ribitol 5-phosphate(2-) + NAD(+)  (intracellular)
   Genes: SARLGA251_02160 or SARLGA251_02200
   KEGG R01524

4. D-Ribitol-5-phosphate:NADP+ 2-oxidoreductase (MNXR6842_i), EC 1.1.1.137
   H(+) + D-ribulose 5-phosphate(2-) + NADPH <-> D-ribitol 5-phosphate(2-) + NADP(+)  (intracellular)
   Genes: SARLGA251_02160 or SARLGA251_02200
   KEGG R01525

5. ATP:L-ribulose 5-phosphotransferase (MNXR4587_i), EC 2.7.1.16
   H(+) + ADP + L-ribulose 5-phosphate(2-) <-> L-Ribulose + ATP  (intracellular)
   Genes: SARLGA251_04880
   KEGG R02439

6. UTP:alpha-D-glucose-1-phosphate uridylyltransferase (MNXR37123_i), EC 2.7.7.9
   H(+) + diphosphate(3-) + UDP-D-glucose(2-) <-> H(+) + UTP (3-) + alpha-D-glucose 1-phosphate(2-)  (intracellular)
   Genes: SARLGA251_22750
   KEGG R00289

Genes: SARLGA251_11330, SARLGA251_04880, SARLGA251_02160, SARLGA251_02200, SARLGA251_22750